B_fragilis_HM_709 (behzadk/ParaGEM), a genome-scale metabolic model of an organism or community that the file does not name: subsystems with one or two reactions
The model file names no subsystems; reactions are grouped by the subsystem or pathway that their identifiers have in BiGG, VMH, KEGG or MetaCyc, so a group may be only a fragment of its pathway.

- 2-Oxoglutarate + H+ + Isochorismate → 2-Succinyl-6-hydroxy-2,4-cyclohexadiene-1-carboxylate + CO2 + Pyruvate in the cytosol. 2 succinyl 6 hydroxy 2 4 cyclohexadiene 1 carboxylate synthase (EC 2.2.1.9, 2.5.1.64, 4.1.1.71), encoded by EIK39393_1.
Subsystem: Ubiquinone and other terpenoid-quinone biosynthesis

- (R)-3-Hydroxytetradecanoyl-[acyl-carrier protein] + CoA ⇌ Acyl carrier protein + (R)-3-hydroxytetradecanoyl-coa in the cytosol. 3 Hydroxyacyl ACPCoA Transacylase, no gene assigned.
- 3-Oxotetradecanoyl-CoA + H+ + NADPH ⇌ NADP+ + (R)-3-hydroxytetradecanoyl-coa in the cytosol. 3R  3 Hydroxyacyl CoANADP oxidoreductase (EC 1.1.1.36), encoded by EIK37296_1.
Subsystem: PHAs Metabolism

- H2O + NAD+ + 2-Hydroxy-5-carboxymethylmuconate-Semialdehyde → 2 H+ + NADH + 5-Carboxymethyl-2-hydroxymuconate in the cytosol. 4 carboxy 2 hydroxymuconate 6 semialdehyde dehydrogenase (EC 1.2.1.60), no gene assigned.
- 2-Hydroxyhepta-2-4-dienedioate ⇌ 2-Oxohept-3-ene-1,7-dioate in the cytosol. 2-hydroxyhepta-2,4-diene-1,7-dioate isomerase, encoded by EIK36454_1.
Subsystem: Tyrosine metabolism

- 2 H2O + Alpha-L-Arabinan (3 subunits) → 3 L-Arabinose in the extracellular space. Alpha-N-arabinofuranosidase, encoded by EIK36723_1.
Subsystem: Pentose and glucuronate interconversions

- N-Acetyl-D-glucosamine 6-phosphate ⇌ N-Acetyl-D-glucosamine 1-phosphate in the cytosol. Phosphoacetylglucosamine mutase (EC 5.4.2.3), no gene assigned.
Subsystem: Aminosugars metabolism

- ATP + CoA + Propionate (n-C3:0) → AMP + Propanoyl-CoA + Diphosphate in the cytosol. Acetyl-CoA synthase (propionate) (EC 6.2.1.17), encoded by EIK38844_1.
- ATP + Bicarbonate + Propanoyl-CoA → ADP + H+ + (S)-Methylmalonyl-CoA + Phosphate in the cytosol. Propionyl-CoA carboxylase (EC 6.4.1.3), encoded by EIK37404_1 or (EIK36952_1 and EIK39652_1).
Subsystem: Propanoate metabolism

- DAMP + DATP ⇌ 2 DADP in the cytosol. Adenylate kinase (d form), encoded by EIK38276_1.
- ATP + H+ + Sulfate → Adenosine 5'-phosphosulfate + Diphosphate in the cytosol. Sulfate adenylyltransferase (EC 2.7.7.4), encoded by EIK39598_1 and EIK39599_1.
Subsystem: Nucleotides

- 5-amino-1-(5-phospho-D-ribosyl)imidazole + CO2 ⇌ 5-amino-1-(5-phospho-D-ribosyl)imidazole-4-carboxylate + H+ in the cytosol. Phosphoribosylaminoimidazole carboxylase (EC 4.1.1.21), encoded by EIK37681_1.
Subsystem: IMP Biosynthesis

- H2O + NAD+ + Indole 3 acetaldehyde → 2 H+ + NADH + Indole 3 acetate in the cytosol. Aldehyde dehydrogenase (indole-3-acetaldehyde, NAD) (EC 1.2.1.3), no gene assigned.
Subsystem: Tryptophan metabolism

- Allantoin [extracellular space] + H+ [extracellular space] ⇌ Allantoin [cytosol] + H+ [cytosol]. Allantoin transport in via proton symport, no gene assigned.
- ATP + IDP → ADP + ITP in the cytosol. Nucleoside diphosphate kinase  ATPIDP (EC 2.7.4.6), encoded by EIK37345_1.
Subsystem: Purine metabolism

- Chorismate + Ammonium → Anthranilate + H+ + H2O + Pyruvate in the cytosol. Anthranilate synthase 2 (EC 4.1.3.27), encoded by EIK39847_1 and EIK40448_1.
Subsystem: Phenylalanine, tyrosine and tryptophan biosynthesis

- L-Arabinose + H+ + NADPH ⇌ NADP+ + L Arabinitol in the cytosol. Arabinose reductase (EC 1.1.1.2, 1.1.1.21), encoded by EIK40002_1.
- Beta D glucose 6 phosphate ⇌ Beta D Glucose 1 phosphate in the cytosol. B phosphoglucomutase (EC 5.4.2.6), no gene assigned.
Subsystem: Carbohydrates and related molecules

- L-Arginine + H2O → Ornithine + Urea in the cytosol. Arginase (EC 3.5.3.1), encoded by EIK39168_1.
Subsystem: Urea cycle/amino group metabolism

- L-Aspartate + H+ → L-Alanine + CO2 in the cytosol. Aspartate 4-decarboxylase (EC 4.1.1.12), encoded by EIK39742_1.
Subsystem: Alanine, aspartate and glutamate metabolism

- H2O + Cellobiose → 2 D-Glucose in the cytosol. Beta-glucosidase (EC 3.2.1.74), encoded by EIK37169_1 or EIK38540_1.
- Maltose + Phosphate → D-Glucose + Beta D Glucose 1 phosphate in the cytosol. Maltose phosphorylase (EC 2.4.1.8), encoded by EIK36971_1.
Subsystem: Starch and sucrose metabolism

- H2O + Choline sulfate → Choline + H+ + Sulfate in the cytosol. CHOLINE-SULFATASE-RXN (EC 3.1.6.6), encoded by EIK38137_1.
Subsystem: Alternate Carbon and Nitrogen source, Amines and Polyamines Metabolism

- H+ [extracellular space] + Chorismate [extracellular space] ⇌ Chorismate [cytosol] + H+ [cytosol]. Chorismate transport inout via proton symport, no gene assigned.
- H+ [extracellular space] + D-Sorbitol [extracellular space] → H+ [cytosol] + D-Sorbitol [cytosol]. D sorbitol transport in via proton symport, encoded by EIK38533_1.
Subsystem: Secondary transporters

- 2,3-Dihydrodipicolinate + H+ + NADH ⇌ NAD+ + 2,3,4,5-Tetrahydrodipicolinate in the cytosol. Dihydrodipicolinate reductase (NADH) reversible (EC 1.3.1.26), encoded by EIK39147_1.
Subsystem: Lysine biosynthesis

- GTP + 3 H2O → Formate + 2 H+ + Diphosphate + 2 5 Diamino 6 hydroxy 4 5 phosphoribosylamino pyrimidine in the cytosol. GTP cyclohydrolase II, encoded by EIK38781_1.
- H+ + H2O + 2 5 Diamino 6 hydroxy 4 5 phosphoribosylamino pyrimidine → 5-Amino-6-(5'-phosphoribosylamino)uracil + Ammonium in the cytosol. Diaminohydroxyphosphoribosylaminopyrimidine deaminase, encoded by EIK38852_1.
Subsystem: Riboflavin metabolism

- 5,6-dihydrouracil + NADP+ ⇌ H+ + NADPH + Uracil in the cytosol. Dihydrouracil dehydrogenase (NADP) (EC 1.3.1.2), encoded by EIK36655_1.
Subsystem: Pyrimidine catabolism

- 2 Flavodoxin semi oxidized + NADPH → 2 Flavodoxin reduced + H+ + NADP+ in the cytosol. Flavodoxin reductase (NADPH), no gene assigned.
Subsystem: Iron uptake and metabolism

- NADP+ + Reduced ferredoxin ⇌ H+ + NADPH + Oxidized ferredoxin in the cytosol. FRDO (EC 1.18.1.2), encoded by EIK37997_1 and EIK37998_1.
Subsystem: Respiratory chain

- Glycine + H+ + Lipoylprotein → CO2 + S Aminomethyldihydrolipoylprotein in the cytosol. Glycine-cleavage complex (EC 1.4.4.2), no gene assigned.
Subsystem: Glycine, serine and threonine metabolism

- 5,6,7,8-Tetrahydrofolate + S Aminomethyldihydrolipoylprotein → 5,10-Methylenetetrahydrofolate + Ammonium + Dihydrolipolprotein in the cytosol. Glycine cleavage complex (EC 2.1.2.10), encoded by EIK39405_1 or (EIK37682_1 and EIK39405_1).
Subsystem: One carbon pool by folate

- 3 H2O + Beta-1,3/1,4-glucan (Barley, n=4, Glc beta1->3,4 Glc) → 4 D-Glucose in the cytosol. Glucan hydrolysis by beta-1,4- and beta-1,3 glucosidase, encoded by EIK37169_1 or EIK38540_1 or EIK39677_1.
- 5 H2O + Beta-1,3/1,4-glucan (Barley, n=6, Glc beta1->3,4 Glc) → 6 D-Glucose in the cytosol. Glucan hydrolysis by beta-1,4- and beta-1,3 glucosidase, encoded by EIK37169_1 or EIK38540_1 or EIK39677_1.
Subsystem: Glucan Metabolism

- 4-Aminobutanoate [cytosol] + L-Glutamate [extracellular space] ⇌ L-Glutamate [cytosol] + 4-Aminobutanoate [extracellular space]. 4-aminobutyrate/glutamate antiport, encoded by EIK38835_1.
Subsystem: Putative Transporters

- 1124 H2O + Glycogen (n=1500 repeat units) (glc alpha 1,4/6 glc) → 750 D-Glucose + 375 Maltose in the extracellular space. Glycogen hydrolysis by samylases, encoded by EIK40876_1.
Subsystem: Glycogen Metabolism

- (R)-S-Lactoylglutathione ⇌ Reduced glutathione + Methylglyoxal in the cytosol. Glyoxalase I; Ni-dependent (EC 4.4.1.5), encoded by EIK39803_1.
Subsystem: Calvin cycle/Pentose phosphate pathway

- 2 H+ + NADH + Hydroxylamine → H2O + NAD+ + Ammonium in the cytosol. Hydroxylamine reductase (EC 1.7.99.1), encoded by EIK39936_1.
- Nitrate + Reduced thioredoxin → H2O + Nitrite + Oxidized thioredoxin in the cytosol. NTRARz, encoded by EIK40855_1.
Subsystem: Nitrite metabolism

- 2 H2 + NADP+ + Ferredoxin (oxidized form 4:2) ⇌ 3 H+ + NADPH + Ferredoxin (reduced form 4:2) in the cytosol. Ferredoxin NADPH linked hydrogenase, no gene assigned.
- NADH + 2 Rubredoxin oxidized → H+ + NAD+ + 2 Rubredoxin reduced in the cytosol. Rubredoxin oxidoreductase, encoded by (EIK36838_1 and EIK38801_1) or (EIK37694_1 and EIK38801_1).
Subsystem: Energy Metabolism

- Acetyl-CoA + 17 H+ + 6 Malonyl-CoA + 12 NADPH → 6 CO2 + 7 CoA + 5 H2O + 12 NADP+ + Tetradecanoate (n-C14:0) in the cytosol. B-ketoacyl synthetase (n-C14:0) (EC 2.3.1.41), encoded by EIK38559_1 and EIK39108_1.
Subsystem: Lipids

- Acetyl-CoA + 20 H+ + 7 Malonyl-CoA + 14 NADPH → 7 CO2 + 8 CoA + 6 H2O + Hexadecanoate (n-C16:0) + 14 NADP+ in the cytosol. B-ketoacyl synthetase (palmitate, n-C16:0) (EC 2.3.1.85), encoded by EIK38559_1 and EIK39108_1.
Subsystem: Fatty acid elongation

- H2O + Laminaribiose → 2 D-Glucose in the cytosol. Laminaribiase, encoded by EIK37169_1 or EIK38540_1.
- 14 H2O + Laminarin (n=30 repeat units, beta -1,3 glc) → 15 Laminaribiose in the extracellular space. Laminarinase (extracellular), encoded by EIK39677_1.
Subsystem: Laminarine Metabolism

- GTP + H+ + D-Mannose 1-phosphate → GDP-D-mannose + Diphosphate in the cytosol. Mannose 1 phosphate guanylyltransferase (EC 2.7.7.13), encoded by EIK39818_1.
- NAD+ + D-Sorbitol → D-Fructose + H+ + NADH in the cytosol. D sorbitol dehydrogenase  D fructose producing (EC 1.1.1.15), no gene assigned.
Subsystem: Fructose and mannose metabolism

- 2-C-methyl-D-erythritol 2,4-cyclodiphosphate + NADPH → 1-hydroxy-2-methyl-2-(E)-butenyl 4-diphosphate + H2O + NADP+ in the cytosol. 2C-methyl-D-erythritol 2,4 cyclodiphosphate dehydratase, encoded by EIK37680_1.
Subsystem: Terpenoid backbone biosynthesis

- 4.5 H+ [cytosol] + NADH [cytosol] + Ubiquinone-8 [cytosol] → NAD+ [cytosol] + Ubiquinol-8 [cytosol] + 3.5 H+ [extracellular space]. NADH dehydrogenase (ubiquinone-8 & 3.5 protons) (EC 1.6.5.3), no gene assigned.
Subsystem: Oxidoreduction of electron transfer metabolites

- H+ + Nicotinate + 5-Phospho-alpha-D-ribose 1-diphosphate → Nicotinate D-ribonucleotide + Diphosphate in the cytosol. NAPRTase (EC 2.4.2.11), encoded by EIK37399_1.
Subsystem: Nicotinate and nicotinamide metabolism

- ATP + H2O → ADP + H+ + Phosphate in the cytosol. Nucleoside-triphosphatase (ATP) (EC 3.6.4.9), encoded by EIK38618_1 or EIK38707_1 or EIK39280_1.
- ATP + H2O → ADP + H+ + Phosphate in the cytosol. ATP maintenance requirement (EC 3.6.1.15, 3.6.1.3, 3.6.1.5), spontaneous (no gene).
Subsystem: Biomass and maintenance functions

- 5 H+ + Nitrite + 2 Ferredoxin (reduced form 4:2) → H2O + 2 Ferredoxin (oxidized form 4:2) + Hydroxylamine in the cytosol. Nitrite Reductase (hydroxylamine forming), no gene assigned.
Subsystem: Nitrate Reduction Pathway

- Chorismate + Ammonium → 4-amino-4-deoxychorismate + H2O in the cytosol. PABB (EC 2.6.1.85), encoded by EIK39847_1.
Subsystem: Folate biosynthesis

- ATP + Diphosphate → ADP + Inorganic triphosphate in the cytosol. Polyphosphate kinase, encoded by EIK36539_1 or EIK40456_1.
- ATP + Phosphate → ADP + Diphosphate in the cytosol. Polyphosphate kinase, encoded by EIK36539_1 or EIK40456_1.
Subsystem: Respiration

- O2 + Pyridoxine → Hydrogen peroxide + Pyridoxal in the cytosol. Pyridoxine oxidase (EC 1.4.3.5), encoded by EIK39800_1.
Subsystem: Vitamin B6 metabolism

- 2 Hydrogen peroxide + Pyridoxamine → 2 H2O + Ammonium + 0.5 O2 + Pyridoxal in the cytosol. Pyridoxal oxidase (EC 1.4.3.5), encoded by EIK39800_1.
Subsystem: Pyridoxine Metabolism

- H2O + Raffinose → D-Fructose + Melibiose in the cytosol. Raffinose hydrolyzing enzyme (EC 3.2.1.26), encoded by EIK40630_1.
Subsystem: Raffinose Metabolism

- H2O + Raffinose → D-Fructose + Melibiose in the periplasm. Raffinose hydrolase (EC 3.2.1.26), encoded by EIK40630_1.
Subsystem: Alternate Carbon source

- Isochorismate + Succinic semialdehyde → 2-Succinyl-6-hydroxy-2,4-cyclohexadiene-1-carboxylate + Pyruvate in the cytosol. SHCHCS, no gene assigned.
Subsystem: Cofactor Metabolism

- D-Fructose 6-phosphate + UDPglucose → H+ + Sucrose 6-phosphate + UDP in the cytosol. Sucrose phosphate synthase (EC 2.4.1.14), no gene assigned.
Subsystem: Glycogen and sucrose metabolism

- Glyoxylate + L-Serine ⇌ Glycine + Hydroxypyruvate in the cytosol. Serine-glyoxilate aminotransferase (EC 2.6.1.45), no gene assigned.
Subsystem: Glyoxylate and dicarboxylate metabolism

- Succinate [cytosol] + Fumarate [extracellular space] ⇌ Fumarate [cytosol] + Succinate [extracellular space]. Succinate:fumarate antiporter, encoded by EIK37773_1.
Subsystem: FUM transport

- DTDP-L-rhamnose + NADP+ ⇌ DTDP-4-dehydro-6-deoxy-L-mannose + H+ + NADPH in the cytosol. DTDP-4-dehydrorhamnose reductase (EC 1.1.1.133), encoded by EIK39398_1.
Subsystem: Lipopolysaccharide biosynthesis

- DUMP + Reduced FMN + 5,10-Methylenetetrahydrofolate → DTMP + FMN + 5,6,7,8-Tetrahydrofolate in the cytosol. TMDSf (EC 2.1.1.45), no gene assigned.
Subsystem: Nucleotide interconversion

- H2O + UDP-N-acetyl-D-glucosamine → N-Acetyl-D-mannosamine + H+ + UDP in the cytosol. UDP-N-acetyl-D-glucosamine 2-epimerase (Hydrolysis) (EC 5.1.3.7), encoded by EIK37300_1 or EIK38289_1.
Subsystem: Aminosugar metabolism